One subsystem of BovataMiyake (maureencarey/paradigm), a genome-scale metabolic model of an organism or community that the file does not name: 8 reactions and 5 genes.
The model file names no subsystems; reactions are grouped by the subsystem or pathway that their identifiers have in BiGG, VMH, KEGG or MetaCyc, so a group may be only a fragment of its pathway.

- Alpha-D-Ribose 5-phosphate -> D-Ribulose 5-phosphate in the cytosol. Ribose-5-phosphate isomerase (EC 5.3.1.6), encoded by BOVATA_009380-t37_1-p1.
- Alpha-D-glucose 6 phosphate + NADP+ -> 6-phospho-D-glucono-1,5-lactone + H+ + NADPH in the cytosol. Glucose-6-phosphate-1-dehydrogenase (g6p-A) (EC 1.1.1.49), encoded by BOVATA_039380-t37_1-p1.
- D-Glucose 6-phosphate + NADP+ -> 6-phospho-D-glucono-1,5-lactone + H+ + NADPH in the cytosol. Glucose 6-phosphate dehydrogenase (EC 1.1.1.49, 1.1.1.363), encoded by BOVATA_039380-t37_1-p1.
- 6-Phospho-D-gluconate + NADP+ -> CO2 + NADPH + D-Ribulose 5-phosphate in the cytosol. Phosphogluconate dehydrogenase (EC 1.1.1.44, 1.1.1.351), encoded by BOVATA_013210-t37_1-p1.
- D-Glucose 6-phosphate -> Beta D glucose 6 phosphate in the cytosol. Glucose 6 phosphate isomerase (EC 5.1.3.15, 5.3.1.9), encoded by BOVATA_014240-t37_1-p1.
- Beta D glucose 6 phosphate + NADP+ -> 6-phospho-D-glucono-1,5-lactone + H+ + NADPH in the cytosol. Beta-D-Glucose-6-phosphate NADP+ 1-oxoreductase (EC 1.1.1.49, 1.1.1.363), encoded by BOVATA_039380-t37_1-p1.
- ATP + Sedoheptulose 7-phosphate -> ADP + H+ + Sedoheptulose 1,7-bisphosphate in the cytosol. Phosphofructokinase (s7p) (EC 2.7.1.11), encoded by BOVATA_022200-t37_1-p1.
- 3 6-Phospho-D-gluconate + 3 NADP+ -> 3 CO2 + 3 NADPH + 3 D-Ribulose 5-phosphate in the cytosol. Phosphogluconate Dehydrogenase, no gene assigned.

Genes: BOVATA_009380-t37_1-p1, BOVATA_039380-t37_1-p1, BOVATA_013210-t37_1-p1, BOVATA_014240-t37_1-p1, BOVATA_022200-t37_1-p1

Subsystem: Pentose phosphate pathway